corn_fba (LucianaMartins26/DielModels): Reactions with no subsystem (part 17 of 24)
Organism: Zea mays
2791 reactions and 3047 genes.

2042. EC 1.5.3.16 (POLYAMINE-OXIDASE-RXN) (POLYAMINE_OXIDASE_RXN_Day)
   H2O (WATER) Day + N1-ACETYLSPERMINE Day + oxygen (OXYGEN-MOLECULE) Day ⇌ N1-acetylspermidine (CPD-568) Day + 3-aminopropanal (CPD-6082) Day + hydrogen peroxide (HYDROGEN-PEROXIDE) Day  (cytoplasm Day)
   Genes: LOC100281678 [GRMZM2G019863] or LOC101027113 [GRMZM2G000052] or LOC103631435 [GRMZM2G137820] or LOC100191603 [GRMZM2G078033] or LOC100384522 [GRMZM2G150248] or LOC103642073 [GRMZM2G396856] or LOC103637393 [GRMZM2G030529] or LOC103641305 [GRMZM2G149786] or LOC103627761 [GRMZM2G059958] or LOC103631209 [GRMZM5G876960]

2043. EC 1.5.3.17 (RXN-12091) (RXN_12091_Day)
   H2O (WATER) Day + N1-acetylspermidine (CPD-568) Day + oxygen (OXYGEN-MOLECULE) Day ⇌ PUTRESCINE Day + hydrogen peroxide (HYDROGEN-PEROXIDE) Day + 3-acetamidopropanal (CPD-10687) Day  (cytoplasm Day)
   Genes: LOC101027113 [GRMZM2G000052] or LOC103631435 [GRMZM2G137820] or LOC100191603 [GRMZM2G078033] or LOC103642073 [GRMZM2G396856] or LOC103641305 [GRMZM2G149786] or LOC103631209 [GRMZM5G876960]

2044. EC 1.5.3.17 (RXN-12090) (RXN_12090_Day)
   H2O (WATER) Day + N1-ACETYLSPERMINE Day + oxygen (OXYGEN-MOLECULE) Day ⇌ SPERMIDINE Day + hydrogen peroxide (HYDROGEN-PEROXIDE) Day + 3-acetamidopropanal (CPD-10687) Day  (cytoplasm Day)
   Genes: LOC101027113 [GRMZM2G000052] or LOC103631435 [GRMZM2G137820] or LOC100191603 [GRMZM2G078033] or LOC103642073 [GRMZM2G396856] or LOC103641305 [GRMZM2G149786] or LOC103631209 [GRMZM5G876960]

2045. EC 1.2.3.1 (RXN-13681) (RXN_13681_Day)
   H2O (WATER) Day + all-trans-retinal (RETINAL) Day + oxygen (OXYGEN-MOLECULE) Day ⇌ all-trans-retinoate (RETINOATE) Day + H+ (PROTON) Day + hydrogen peroxide (HYDROGEN-PEROXIDE) Day  (cytoplasm Day)
   Genes: AO2 [GRMZM5G899851] or LOC103631977 [GRMZM2G406830] or LOC103644157 [GRMZM2G141473] or GRMZM2G019799 or AO1 [GRMZM2G141535] or LOC100384384 [GRMZM5G872934] or AO2 [GRMZM2G124175] or LOC103631977 [GRMZM2G044469]

2046. EC 1.15.1.1 (SUPEROX-DISMUT-RXN) (SUPEROX_DISMUT_RXN_Day)
   2 H+ (PROTON) Day + 2 superoxide (SUPER-OXIDE) Day ⇌ hydrogen peroxide (HYDROGEN-PEROXIDE) Day + oxygen (OXYGEN-MOLECULE) Day  (cytoplasm Day)
   Genes: LOC103630336 [GRMZM2G479523] or LOC100272933 [GRMZM2G064096] or LOC100282741 [GRMZM5G891739] or LOC103642449 [GRMZM2G073371] or LOC103653019 [GRMZM2G105940] or LOC103653016 [GRMZM2G148014] or LOC103643231 [GRMZM2G363004] or LOC103639134 [GRMZM2G058522] or LOC542722 [GRMZM2G169890] or LOC542260 [GRMZM2G025992] or GRMZM2G093121 or GRMZM2G016443

2047. EC 1.2.3.1 (ALDEHYDE-OXIDASE-RXN-CPD-371/OXYGEN-MOLECULE/WATER//CPD-195/HYDROGEN-PEROXIDE/PROTON.64.) (ALDEHYDE_OXIDASE_RXN_CPD_371_OXYGEN_MOLECULE_WATER__CPD_195_HYDROGEN_PEROXIDE_PROTON_64__Day)
   H2O (WATER) Day + oxygen (OXYGEN-MOLECULE) Day + octanal (CPD-371) Day ⇌ H+ (PROTON) Day + hydrogen peroxide (HYDROGEN-PEROXIDE) Day + octanoate (CPD-195) Day  (cytoplasm Day)
   Genes: AO2 [GRMZM5G899851] or LOC103631977 [GRMZM2G406830] or LOC103644157 [GRMZM2G141473] or GRMZM2G019799 or AO1 [GRMZM2G141535] or LOC100384384 [GRMZM5G872934] or AO2 [GRMZM2G124175] or LOC103631977 [GRMZM2G044469]

2048. EC 1.2.3.1 (RXN-8094) (RXN_8094_Day)
   H2O (WATER) Day + oxygen (OXYGEN-MOLECULE) Day + heptanal (CPD-7620) Day ⇌ H+ (PROTON) Day + hydrogen peroxide (HYDROGEN-PEROXIDE) Day + heptanoate (CPD-7619) Day  (cytoplasm Day)
   Genes: AO2 [GRMZM5G899851] or LOC103631977 [GRMZM2G406830] or LOC103644157 [GRMZM2G141473] or GRMZM2G019799 or AO1 [GRMZM2G141535] or LOC100384384 [GRMZM5G872934] or AO2 [GRMZM2G124175] or LOC103631977 [GRMZM2G044469]

2049. EC 1.17.3.2 (XANTHINE-OXIDASE-RXN) (XANTHINE_OXIDASE_RXN_Day)
   H2O (WATER) Day + XANTHINE Day + oxygen (OXYGEN-MOLECULE) Day ⇌ URATE Day + hydrogen peroxide (HYDROGEN-PEROXIDE) Day  (cytoplasm Day)
   Genes: LOC103644157 [GRMZM2G141473] or AO1 [GRMZM2G141535] or LOC100384368 [GRMZM2G050984]

2050. EC 1.11.1.6 (RXN66-1) (RXN66_1_Day)
   ethanol (ETOH) Day + hydrogen peroxide (HYDROGEN-PEROXIDE) Day ⇌ 2 H2O (WATER) Day + acetaldehyde (ACETALD) Day  (cytoplasm Day)
   Genes: LOC542369 [GRMZM2G088212] or GRMZM2G079348 or LOC542230 [GRMZM2G090568]

2051. EC 1.1.1.1 (ALCOHOL-DEHYDROG-RXN) (ALCOHOL_DEHYDROG_RXN_Day)
   NADH Day + H+ (PROTON) Day + acetaldehyde (ACETALD) Day ⇌ NAD+ (NAD) Day + ethanol (ETOH) Day  (cytoplasm Day)
   Genes: LOC100283001 [GRMZM2G107076] or GRMZM5G836994 or LOC100272578 [GRMZM2G149272] or LOC100272357 [GRMZM2G152981] or LOC103651053 [GRMZM2G141350] or LOC100193894 [GRMZM2G397055] or LOC100383565 [GRMZM2G152975] or LOC542166 [GRMZM2G075333] or LOC100284029 [GRMZM2G179981] or GRMZM5G824600 or LOC100273217 [GRMZM2G154007] or LOC100273263 [GRMZM2G700188] or LOC542363 [GRMZM2G442658] or LOC100191997 [GRMZM2G048522] or LOC100382272 [GRMZM2G055320] or GRMZM2G168893 or LOC103653944 [GRMZM2G054013] or LOC100191263 [GRMZM2G110881] or GRMZM2G174732 or LOC100193896 [GRMZM2G468439] or LOC542364 [GRMZM2G098346] or LOC542650 [GRMZM2G004683]

2052. EC 3.1.3.- (RXN-5822) (RXN_5822_Day)
   H2O (WATER) Day + NADP+ (NADP) Day ⇌ phosphate (|Pi|) Day + NAD+ (NAD) Day  (cytoplasm Day)

2053. EC 1.3.1.43 (CYCLOHEXADIENYL-DEHYDROGENASE-RXN) (CYCLOHEXADIENYL_DEHYDROGENASE_RXN_Day)
   L-arogenate (CPD-659) Day + NAD+ (NAD) Day ⇌ NADH Day + CO2 (CARBON-DIOXIDE) Day + L-tyrosine (TYR) Day  (cytoplasm Day)

2054. EC 1.2.1.3 (R222-RXN) (R222_RXN_Day)
   H2O (WATER) Day + NAD+ (NAD) Day + octanal (CPD-371) Day ⇌ NADH Day + 2 H+ (PROTON) Day + octanoate (CPD-195) Day  (cytoplasm Day)
   Genes: LOC100125658 [GRMZM2G135341] or AC215201.3_FG005 or LOC542707 [GRMZM2G416120] or LOC542185 [GRMZM2G083716] or LOC542736 [GRMZM2G458208] or LOC100281701 [GRMZM2G434173] or LOC100281700 [GRMZM2G060800] or LOC100284774 [GRMZM2G155502] or LOC541913 [GRMZM2G071021] or LOC103629384 [GRMZM2G095252] or GRMZM2G321767 or LOC100382449 [GRMZM2G118800] or LOC103629801 [GRMZM2G122172] or LOC100282748 [GRMZM2G130440] or LOC100285809 [GRMZM2G103546] or LOC542736 [GRMZM2G111477] or LOC100280692 [GRMZM2G169458] or LOC541914 [GRMZM2G097706] or LOC100280498 [GRMZM2G015989] or LOC732806 [GRMZM2G058675] or LOC103633537 [GRMZM2G042253] or LOC100272259 [GRMZM2G074790] or GRMZM2G125268

2055. EC 3.1.3.- (RXN-7703) (RXN_7703_Day)
   NADPH Day + H2O (WATER) Day ⇌ phosphate (|Pi|) Day + NADH Day  (cytoplasm Day)

2056. EC 1.3.1.26 (DIHYDROPICRED-RXN-DELTA1-PIPERIDEINE-2-6-DICARBOXYLATE/NAD//2-3-DIHYDRODIPICOLINATE/NADH/PROTON.78.) (DIHYDROPICRED_RXN_DELTA1_PIPERIDEINE_2_6_DICARBOXYLATE_NAD__2_3_DIHYDRODIPICOLINATE_NADH_PROTON_78__Day)
   NADH Day + (S)-2,3-dihydrodipicolinate (2-3-DIHYDRODIPICOLINATE) Day + H+ (PROTON) Day ⇌ (S)-2,3,4,5-tetrahydrodipicolinate (DELTA1-PIPERIDEINE-2-6-DICARBOXYLATE) Day + NAD+ (NAD) Day  (cytoplasm Day)
   Genes: LOC100284607 [GRMZM2G044247] or LOC100194039 [GRMZM2G090241] or LOC100272879 [GRMZM2G104575]

2057. EC 1.3.1.26 (DIHYDROPICRED-RXN-DELTA1-PIPERIDEINE-2-6-DICARBOXYLATE/NADP//2-3-DIHYDRODIPICOLINATE/NADPH/PROTON.80.) (DIHYDROPICRED_RXN_DELTA1_PIPERIDEINE_2_6_DICARBOXYLATE_NADP__2_3_DIHYDRODIPICOLINATE_NADPH_PROTON_80__Day)
   NADPH Day + (S)-2,3-dihydrodipicolinate (2-3-DIHYDRODIPICOLINATE) Day + H+ (PROTON) Day ⇌ NADP+ (NADP) Day + (S)-2,3,4,5-tetrahydrodipicolinate (DELTA1-PIPERIDEINE-2-6-DICARBOXYLATE) Day  (cytoplasm Day)
   Genes: LOC100284607 [GRMZM2G044247] or LOC100194039 [GRMZM2G090241] or LOC100272879 [GRMZM2G104575]

2058. EC 1.14.13.- (RXN-773) (RXN_773_Day)
   NADPH Day + oxygen (OXYGEN-MOLECULE) Day + H+ (PROTON) Day + campestanol (CPD-710) Day ⇌ H2O (WATER) Day + 6-deoxocathasterone (CPD-712) Day + NADP+ (NADP) Day  (cytoplasm Day)
   Genes: LOC100191562 [GRMZM2G065635] or GRMZM2G017730 or LOC100217085 [GRMZM2G107199]

2059. EC 1.14.-.- (RXN-774) (RXN_774_Day)
   6-deoxocathasterone (CPD-712) Day + 2 H+ (PROTON) Day + oxygen (OXYGEN-MOLECULE) Day ⇌ H2O (WATER) Day + 6-deoxoteasterone (CPD-715) Day  (cytoplasm Day)

2060. RXN-11536 (RXN_11536_Day)
   NADP+ (NADP) Day + 6-deoxoteasterone (CPD-715) Day + oxygen (OXYGEN-MOLECULE) Day + H+ (PROTON) Day ⇌ H2O (WATER) Day + NADPH Day + teasterone (CPD-716) Day  (cytoplasm Day)

2061. EC 1.3.1.2 (1.3.1.2-RXN) (EC_1_3_1_2_Day)
   NADPH Day + URACIL Day + H+ (PROTON) Day ⇌ NADP+ (NADP) Day + 5,6-dihydrouracil (DI-H-URACIL) Day  (cytoplasm Day)
   Genes: LOC100274265 [GRMZM2G181505]

2062. EC 1.14.13.- (RXN-11529) (RXN_11529_Day)
   NADPH Day + (22alpha)-hydroxy-campesterol (CPD-3943) Day + oxygen (OXYGEN-MOLECULE) Day + H+ (PROTON) Day ⇌ H2O (WATER) Day + (22R,23R)-22,23-dihydroxycampesterol (CPD-12495) Day + NADP+ (NADP) Day  (cytoplasm Day)
   Genes: LOC100384722 [GRMZM2G143235] or LOC103630138 [GRMZM2G032896]

2063. RXN-11533 (RXN_11533_Day)
   (22R,23R)-22,23-dihydroxycampesterol (CPD-12495) Day ⇌ (22R,23R)-22,23-dihydroxy-campest-4-en-3-one (CPD-12496) Day + 2 H+ (PROTON) Day  (cytoplasm Day)

2064. EC 1.14.13.- (RXN-11530) (RXN_11530_Day)
   NADPH Day + oxygen (OXYGEN-MOLECULE) Day + H+ (PROTON) Day + (22alpha)-hydroxy-campest-4-en-3-one (CPD-3945) Day ⇌ H2O (WATER) Day + (22R,23R)-22,23-dihydroxy-campest-4-en-3-one (CPD-12496) Day + NADP+ (NADP) Day  (cytoplasm Day)
   Genes: LOC100384722 [GRMZM2G143235] or LOC103630138 [GRMZM2G032896]

2065. EC 1.1.1.216 (FARNESOL-DEHYDROGENASE-RXN) (FARNESOL_DEHYDROGENASE_RXN_Day)
   (2E,6E)-farnesal (2-TRANS6-TRANS-FARNESAL) Day + NADPH Day + H+ (PROTON) Day ⇌ (2E,6E)-farnesol (2-TRANS6-TRANS-FARNESOL) Day + NADP+ (NADP) Day  (cytoplasm Day)
   Genes: GRMZM5G836994 or LOC100273263 [GRMZM2G700188]

2066. EC 1.1.1.219 (RXN-600) (RXN_600_Day)
   NADPH Day + (+)-taxifolin (CPD-474) Day + 2 H+ (PROTON) Day ⇌ NADP+ (NADP) Day + leucocyanidin (CPD-590) Day  (cytoplasm Day)
   Genes: LOC103647105 [GRMZM2G162737] or GRMZM2G146623 or LOC732845 [GRMZM5G881887] or LOC100272982 [GRMZM2G013726] or LOC100272666 [GRMZM2G012391] or A1 [GRMZM2G026930] or LOC100284504 [GRMZM2G152175] or LOC103638822 [GRMZM2G086773]

2067. EC 1.1.1.100 (RXN-9540) (RXN_9540_Day)
   NADPH Day + |3-oxo-palmitoyl-ACPs| Day + H+ (PROTON) Day ⇌ NADP+ (NADP) Day + |R-3-Hydroxypalmitoyl-ACPs| Day  (cytoplasm Day)
   Genes: LOC100286139 [GRMZM2G115442] or LOC100273168 [GRMZM2G099696] or LOC100274506 [GRMZM2G043602] or LOC100272498 [GRMZM2G339994] or LOC100277072 [GRMZM2G128146] or LOC100272980 [GRMZM5G853065] or LOC100272980 [GRMZM2G141256] or LOC103646607 [GRMZM2G351023]

2068. EC 1.1.1.170 (1.1.1.170-RXN-CPD-5846/NADP//NADPH/CARBON-DIOXIDE/4-ALPHA-METHYL-5-ALPHA-CHOLEST-7-EN-3-ON.77.) (_1_1_1_170_RXN_CPD_5846_NADP__NADPH_CARBON_DIOXIDE_4_ALPHA_METHYL_5_ALPHA_CHOLEST_7_EN_3_ON_77__Day)
   3beta-hydroxy-4beta-methyl-5alpha-cholest-7-ene-4alpha-carboxylate (CPD-5846) Day + NADP+ (NADP) Day ⇌ NADPH Day + CO2 (CARBON-DIOXIDE) Day + 4alpha-methyl-5alpha-cholest-7-en-3-one (4-ALPHA-METHYL-5-ALPHA-CHOLEST-7-EN-3-ON) Day  (cytoplasm Day)
   Genes: LOC100383338 [GRMZM2G007252] or LOC100193755 [GRMZM2G180922] or LOC103647586 [GRMZM2G150541] or GRMZM2G009435 or LOC100283692 [GRMZM2G149224]

2069. EC 1.14.13.- (RXN-11531) (RXN_11531_Day)
   NADPH Day + 3-epi-6-deoxocathasterone (CPD-12493) Day + oxygen (OXYGEN-MOLECULE) Day + H+ (PROTON) Day ⇌ H2O (WATER) Day + NADP+ (NADP) Day + 6-deoxotyphasterol (CPD-720) Day  (cytoplasm Day)
   Genes: LOC100384722 [GRMZM2G143235] or LOC103630138 [GRMZM2G032896]

2070. RXN-4241 (RXN_4241_Day)
   6-deoxotyphasterol (CPD-720) Day + oxygen (OXYGEN-MOLECULE) Day ⇌ H2O (WATER) Day + typhasterol (CPD-719) Day  (cytoplasm Day)

2071. RXN-776 (RXN_776_Day)
   2 H+ (PROTON) Day + 3-dehydro-6-deoxoteasterone (CPD-717) Day ⇌ 6-deoxotyphasterol (CPD-720) Day  (cytoplasm Day)

2072. EC 1.14.13.112 (RXN-11052) (RXN_11052_Day)
   H2O (WATER) Day + NADP+ (NADP) Day + 6-deoxotyphasterol (CPD-720) Day ⇌ NADPH Day + 6-deoxocathasterone (CPD-712) Day + oxygen (OXYGEN-MOLECULE) Day + H+ (PROTON) Day  (cytoplasm Day)
   Genes: LOC100384722 [GRMZM2G143235] or LOC103630138 [GRMZM2G032896]

2073. RXN-4228 (RXN_4228_Day)
   (22S,24R)-22-hydroxy-5alpha-ergostan-3-one (CPD-3946) Day + 2 H+ (PROTON) Day ⇌ 6-deoxocathasterone (CPD-712) Day  (cytoplasm Day)

2074. EC 1.2.1.9 (1.2.1.9-RXN) (EC_1_2_1_9_Day)
   H2O (WATER) Day + NADP+ (NADP) Day + D-glyceraldehyde 3-phosphate (GAP) Day ⇌ NADPH Day + 3-phospho-D-glycerate (G3P) Day + 2 H+ (PROTON) Day  (cytoplasm Day)
   Genes: LOC542583 [GRMZM2G035268]

2075. EC 2.7.2.3 (PHOSGLYPHOS-RXN) (PHOSGLYPHOS_RXN_Day)
   3-phospho-D-glycerate (G3P) Day + ATP Day ⇌ 1,3-bisphospho-D-glycerate (DPG) Day + ADP Day  (cytoplasm Day)
   Genes: LOC100274579 [GRMZM2G382914] or LOC100383528 [GRMZM2G003724]

2076. EC 1.2.1.12 (GAPOXNPHOSPHN-RXN) (GAPOXNPHOSPHN_RXN_Day)
   phosphate (|Pi|) Day + NAD+ (NAD) Day + D-glyceraldehyde 3-phosphate (GAP) Day ⇌ 1,3-bisphospho-D-glycerate (DPG) Day + NADH Day + H+ (PROTON) Day  (cytoplasm Day)
   Genes: LOC100282981 [GRMZM2G104632] or GRMZM2G337905 or LOC542333 [GRMZM2G071630] or GRMZM2G435438 or LOC100037774 [GRMZM2G176307] or LOC542367 [GRMZM2G046804] or LOC100191900 [GRMZM2G051004] or LOC542718 [GRMZM2G180625]

2077. EC 1.2.1.24 (SUCCINATE-SEMIALDEHYDE-DEHYDROGENASE-RXN) (SUCCINATE_SEMIALDEHYDE_DEHYDROGENASE_RXN_Day)
   H2O (WATER) Day + NAD+ (NAD) Day + succinate semialdehyde (SUCC-S-ALD) Day ⇌ NADH Day + succinate (SUC) Day + 2 H+ (PROTON) Day  (cytoplasm Day)
   Genes: LOC100284047 [GRMZM2G119482] or LOC100280779 [GRMZM2G128114] or LOC100282207 [GRMZM2G153984]

2078. EC 1.1.1.35 (RXN-11245) (RXN_11245_Day)
   NAD+ (NAD) Day + 3-(4-hydroxyphenyl)-3-hydroxy-propionyl-CoA (CPD-12199) Day ⇌ NADH Day + H+ (PROTON) Day + 3-(4-hydroxyphenyl)-3-oxo-propionyl-CoA (CPD-12200) Day  (cytoplasm Day)
   Genes: LOC100285945 [GRMZM2G132903] or LOC100281695 [GRMZM2G459755] or LOC100191282 [GRMZM2G106250] or AC205703.4_FG006 or LOC103638302 [GRMZM2G465868] or LOC103654691 [GRMZM5G854613] or LOC103628476 [GRMZM2G177404] or LOC103634953 [GRMZM2G090733] or LOC103653730 [GRMZM2G087323] or LOC103630229 [GRMZM2G117357]

2079. EC 1.14.13.113 (RXN-11186) (RXN_11186_Day)
   URATE Day + NADH Day + oxygen (OXYGEN-MOLECULE) Day + H+ (PROTON) Day ⇌ H2O (WATER) Day + 5-HYDROXYISOURATE Day + NAD+ (NAD) Day  (cytoplasm Day)
   Genes: LOC100217165 [GRMZM5G841893] or LOC100191582 [GRMZM5G891656]

2080. EC 1.2.1.19 (AMINOBUTDEHYDROG-RXN) (AMINOBUTDEHYDROG_RXN_Day)
   H2O (WATER) Day + 4-aminobutanal (4-AMINO-BUTYRALDEHYDE) Day + NAD+ (NAD) Day ⇌ NADH Day + 2 H+ (PROTON) Day + 4-aminobutanoate (4-AMINO-BUTYRATE) Day  (cytoplasm Day)

2081. EC 1.1.1.205 (IMP-DEHYDROG-RXN) (IMP_DEHYDROG_RXN_Day)
   H2O (WATER) Day + IMP Day + NAD+ (NAD) Day ⇌ NADH Day + XMP (XANTHOSINE-5-PHOSPHATE) Day + H+ (PROTON) Day  (cytoplasm Day)
   Genes: LOC103644011 [GRMZM2G100084] or GRMZM2G121460 or LOC100501392 [GRMZM2G069772]

2082. EC 1.1.1.37 (MAL-DEH-GLYOX-RXN) (MAL_DEH_GLYOX_RXN_Day)
   (S)-malate (MAL) Day + NAD+ (NAD) Day ⇌ NADH Day + oxaloacetate (OXALACETIC_ACID) Day + H+ (PROTON) Day  (cytoplasm Day)

2083. EC 1.14.19.- (RXN-9667) (RXN_9667_Day)
   |Linoleoyl-groups| Day + NADH Day + oxygen (OXYGEN-MOLECULE) Day + H+ (PROTON) Day ⇌ 2 H2O (WATER) Day + |Alpha-linolenoyl-groups| Day + NAD+ (NAD) Day  (cytoplasm Day)
   Genes: LOC103644592 [GRMZM2G074401] or LOC100281245 [GRMZM2G129209] or LOC542222 [GRMZM2G128971]

2084. LinolenoylLipase-mod (LinolenoylLipase_mod_Day)
   H2O (WATER) Day + |Alpha-linolenoyl-groups| Day ⇌ alpha-linolenate (LINOLENIC_ACID) Day + |Lipids| Day + 2 H+ (PROTON) Day  (cytoplasm Day)

2085. EC 1.13.11.12 (RXN-1321) (RXN_1321_Day)
   alpha-linolenate (LINOLENIC_ACID) Day + oxygen (OXYGEN-MOLECULE) Day ⇌ (9Z,11E,15Z)-(13S)-hydroperoxyoctadeca-9,11,15-trienoate (CPD-725) Day  (cytoplasm Day)
   Genes: lox9 [GRMZM2G017616] or lox1 [GRMZM2G156861] or LOC103642039 [GRMZM5G822593] or lox7 [GRMZM2G070092] or lox10 [GRMZM2G015419] or LOC103636409 [GRMZM2G117321] or lox6 [GRMZM2G040095] or lox12 [GRMZM2G106748] or lox5 [GRMZM2G102760] or lox11 [GRMZM2G009479] or lox4 [GRMZM2G109056] or lox3 [GRMZM2G109130] or ts1 [GRMZM2G104843]

2086. EC 4.2.1.92 (RXN1F-19) (RXN1F_19_Day)
   (9Z,11E,15Z)-(13S)-hydroperoxyoctadeca-9,11,15-trienoate (CPD-725) Day ⇌ H2O (WATER) Day + 12,13(S)-epoxylinolenate (CPD-728) Day  (cytoplasm Day)
   Genes: LOC103654805 [GRMZM2G168404] or aos1 [GRMZM2G067225] or aos3 [GRMZM2G376661] or aos2 [GRMZM2G002178] or LOC103625850 [GRMZM2G033098] or aos4 [GRMZM2G072653]

2087. EC 5.3.99.6 (ALLENE-OXIDE-CYCLASE-RXN) (ALLENE_OXIDE_CYCLASE_RXN_Day)
   12,13(S)-epoxylinolenate (CPD-728) Day ⇌ 12-oxo-cis-10,15-phytodienoate (CPD-729) Day  (cytoplasm Day)
   Genes: aoc2 [GRMZM2G415793] or aoc1 [GRMZM2G077316]

2088. LinoleoylLipase-mod (LinoleoylLipase_mod_Day)
   H2O (WATER) Day + |Linoleoyl-groups| Day ⇌ linoleate (LINOLEIC_ACID) Day + |Lipids| Day + 2 H+ (PROTON) Day  (cytoplasm Day)

2089. EC 6.2.1.3 (RXN-9673) (RXN_9673_Day)
   coenzyme A (CO-A) Day + ATP Day + linoleate (LINOLEIC_ACID) Day ⇌ AMP Day + diphosphate (PPI) Day + linoleoyl-CoA (CPD-18) Day  (cytoplasm Day)
   Genes: LOC100285568 [GRMZM2G079236] or LOC103636394 [GRMZM2G333861] or LOC100285225 [GRMZM2G569948] or LOC103655094 [GRMZM2G075140] or LOC103644323 [GRMZM2G016774] or GRMZM2G009438 or LOC103630762 [GRMZM2G156620] or LOC542018 [GRMZM2G022558] or LOC103640823 [GRMZM2G118286] or LOC103631752 [GRMZM2G031790] or LOC103654554 [GRMZM2G117064] or LOC103632349 [GRMZM5G861300] or LOC100282655 [GRMZM2G162508] or LOC100281457 [GRMZM5G812228] or LOC103632349 [GRMZM2G002614] or LOC100191621 [GRMZM2G393897] or LOC100382272 [GRMZM2G055320] or LOC100285908 [GRMZM2G074759] or LOC100281546 [GRMZM2G059381] or LOC100304373 [GRMZM2G339336] or LOC100383523 [GRMZM2G152127] or LOC542166 [GRMZM2G075333] or LOC100281538 [GRMZM2G176546] or LOC100283944 [GRMZM2G145179] or LOC100282439 [GRMZM2G460078] or LOC100279270 [GRMZM2G101875] or LOC100281785 [GRMZM2G104847] or LOC100304373 [GRMZM5G840955] or LOC100382638 [GRMZM2G160417] or LOC100283944 [GRMZM2G014651]

2090. EC 3.1.7.2 (PPGPPSYN-RXN) (PPGPPSYN_RXN_Day)
   H2O (WATER) Day + ppGpp (GUANOSINE-5DP-3DP) Day ⇌ GDP Day + diphosphate (PPI) Day + H+ (PROTON) Day  (cytoplasm Day)
   Genes: LOC103632825 [GRMZM2G086714] or LOC103653954 [GRMZM2G106931]

2091. EC 2.7.7.60 (2.7.7.60-RXN) (EC_2_7_7_60_Day)
   2-C-METHYL-D-ERYTHRITOL-4-PHOSPHATE Day + CTP Day + H+ (PROTON) Day ⇌ diphosphate (PPI) Day + 4-(cytidine 5'-diphospho)-2-C-methyl-D-erythritol (4-CYTIDINE-5-DIPHOSPHO-2-C) Day  (cytoplasm Day)
   Genes: LOC100272499 [GRMZM5G856881] or LOC103636414 [GRMZM2G172032]

2092. EC 2.4.2.14 (PRPPAMIDOTRANS-RXN) (PRPPAMIDOTRANS_RXN_Day)
   H2O (WATER) Day + L-glutamine (GLN) Day + 5-phospho-alpha-D-ribose 1-diphosphate (PRPP) Day ⇌ 5-phospho-beta-D-ribosyl-amine (5-P-BETA-D-RIBOSYL-AMINE) Day + diphosphate (PPI) Day + L-glutamate (GLT) Day  (cytoplasm Day)
   Genes: AC188838.3_FG005 or LOC103635621 [GRMZM2G018238] or LOC100281060 [GRMZM2G339699]

2093. EC 2.6.1.80 (2.6.1.80-RXN) (EC_2_6_1_80_Day)
   nicotianamine (CPD-463) Day + 2-oxoglutarate (2-KETOGLUTARATE) Day ⇌ 3''-deamino-3''-oxonicotianamine (CPD-7228) Day + L-glutamate (GLT) Day  (cytoplasm Day)
   Genes: LOC100279205 [GRMZM2G002652] or LOC100279999 [GRMZM2G139813] or LOC100193424 [GRMZM2G096958] or LOC100191283 [GRMZM2G412604] or LOC100191816 [GRMZM2G006480]

2094. EC 2.6.1.19 (GABATRANSAM-RXN) (GABATRANSAM_RXN_Day)
   2-oxoglutarate (2-KETOGLUTARATE) Day + 4-aminobutanoate (4-AMINO-BUTYRATE) Day ⇌ L-glutamate (GLT) Day + succinate semialdehyde (SUCC-S-ALD) Day  (cytoplasm Day)
   Genes: LOC103645944 [GRMZM5G817886] or LOC103626684 [GRMZM2G346693] or GRMZM5G891209 or LOC100286148 [GRMZM2G108125] or LOC100282236 [GRMZM2G093900]

2095. EC 2.6.1.27 (TRYPTOPHAN-AMINOTRANSFERASE-RXN) (TRYPTOPHAN_AMINOTRANSFERASE_RXN_Day)
   L-tryptophan (TRP) Day + 2-oxoglutarate (2-KETOGLUTARATE) Day ⇌ indole-3-pyruvate (INDOLE_PYRUVATE) Day + L-glutamate (GLT) Day  (cytoplasm Day)
   Genes: LOC100193435 [GRMZM2G141810] or LOC100272716 [GRMZM2G127160] or LOC103634861 [GRMZM2G127308] or LOC103649700 [GRMZM2G066345]

2096. EC 2.6.1.1 (RXN-10814) (RXN_10814_Day)
   L-phenylalanine (PHE) Day + 2-oxoglutarate (2-KETOGLUTARATE) Day ⇌ 2-oxo-3-phenylpropanoate (PHENYL-PYRUVATE) Day + L-glutamate (GLT) Day  (cytoplasm Day)
   Genes: LOC100273311 [GRMZM2G094712] or LOC100193293 [GRMZM2G029135] or LOC100274472 [GRMZM2G033799] or LOC100285201 [GRMZM2G107639] or LOC100276531 [GRMZM2G400604] or LOC100274119 [GRMZM2G146677] or LOC100282625 [GRMZM5G836910]

2097. EC 1.5.1.12 (RXN-11632-L-DELTA1-PYRROLINE_5-CARBOXYLATE/NADP/WATER//GLT/NADPH/PROTON.62.) (RXN_11632_L_DELTA1_PYRROLINE_5_CARBOXYLATE_NADP_WATER__GLT_NADPH_PROTON_62__Day)
   2 H2O (WATER) Day + (S)-1-pyrroline-5-carboxylate (L-DELTA1-PYRROLINE_5-CARBOXYLATE) Day + NADP+ (NADP) Day ⇌ NADPH Day + L-glutamate (GLT) Day + H+ (PROTON) Day  (cytoplasm Day)
   Genes: GRMZM2G090087

2098. EC 6.3.4.2 (CTPSYN-RXN) (CTPSYN_RXN_Day)
   H2O (WATER) Day + UTP Day + L-glutamine (GLN) Day + ATP Day ⇌ CTP Day + phosphate (|Pi|) Day + L-glutamate (GLT) Day + ADP Day + 2 H+ (PROTON) Day  (cytoplasm Day)
   Genes: LOC100194241 [GRMZM5G855337] or LOC100285653 [GRMZM2G153058] or LOC100280500 [GRMZM2G122999] or AC234185.1_FG004 or LOC100281709 [GRMZM2G132547] or LOC100193891 [GRMZM2G330302]

2099. RXN0-723 (RXN0_723_Day)
   |Reduced-flavodoxins| Day + CTP Day ⇌ H2O (WATER) Day + |Oxidized-flavodoxins| Day + DCTP Day  (cytoplasm Day)

2100. EC 1.18.1.2 (FLAVONADPREDUCT-RXN) (FLAVONADPREDUCT_RXN_Day)
   NADPH Day + |Oxidized-flavodoxins| Day + H+ (PROTON) Day ⇌ |Reduced-flavodoxins| Day + NADP+ (NADP) Day  (cytoplasm Day)
   Genes: GRMZM2G308956 or GRMZM2G319150 or GRMZM2G151993 or LOC542713 [GRMZM2G058760] or LOC103644035 [GRMZM2G395728] or LOC100194249 [GRMZM2G011858] or LOC100282643 [GRMZM2G059191] or LOC542558 [GRMZM2G168143] or GRMZM2G320305 or LOC541626 [GRMZM2G059083]

2101. EC 1.14.13.- (RXN-1142) (RXN_1142_Day)
   NADPH Day + coniferaldehyde (CONIFERYL-ALDEHYDE) Day + oxygen (OXYGEN-MOLECULE) Day + H+ (PROTON) Day ⇌ H2O (WATER) Day + NADP+ (NADP) Day + 5-HYDROXY-CONIFERALDEHYDE Day  (cytoplasm Day)
   Genes: LOC100273589 [GRMZM2G100158] or AC210173.4_FG005

2102. EC 1.14.13.- (RXN-9807) (RXN_9807_Day)
   NADPH Day + (9R,10S)-dihydroxystearate (CPD-10515) Day + oxygen (OXYGEN-MOLECULE) Day + H+ (PROTON) Day ⇌ H2O (WATER) Day + 9,10,18-trihydroxystearate (91018-TRIHYDROXYSTEARATE) Day + NADP+ (NADP) Day  (cytoplasm Day)

2103. EC 1.1.1.79 (GLYOXYLATE-REDUCTASE-NADP+-RXN) (GLYOXYLATE_REDUCTASE_NADP__RXN_Day)
   glycolate (GLYCOLLATE) Day + NADP+ (NADP) Day ⇌ NADPH Day + H+ (PROTON) Day + glyoxylate (GLYOX) Day  (cytoplasm Day)
   Genes: LOC100217241 [GRMZM2G176977] or LOC103651518 [GRMZM5G848696]

2104. EC 4.1.3.1 (ISOCIT-CLEAV-RXN) (ISOCIT_CLEAV_RXN_Day)
   D-threo-isocitrate (THREO-DS-ISO-CITRATE) Day ⇌ succinate (SUC) Day + glyoxylate (GLYOX) Day  (cytoplasm Day)
   Genes: LOC103633249 [GRMZM2G056369]

2105. EC 2.6.1.88 (R15-RXN-MET/GLYOX//CPD-479/GLY.23.) (R15_RXN_MET_GLYOX__CPD_479_GLY_23__Day)
   glycine (GLY) Day + 2-oxo-4-methylthiobutanoate (CPD-479) Day ⇌ L-methionine (MET) Day + glyoxylate (GLYOX) Day  (cytoplasm Day)
   Genes: LOC100276369 [GRMZM2G067265]

2106. EC 2.3.3.9 (MALSYN-RXN) (MALSYN_RXN_Day)
   H2O (WATER) Day + ACETYL-COA Day + glyoxylate (GLYOX) Day ⇌ coenzyme A (CO-A) Day + (S)-malate (MAL) Day + H+ (PROTON) Day  (cytoplasm Day)
   Genes: LOC542252 [GRMZM2G102183]

2107. RXN-9670 (RXN_9670_Day)
   OLEOYL-COA Day + |Lipids| Day + H+ (PROTON) Day ⇌ |Oleoyl-groups| Day + coenzyme A (CO-A) Day  (cytoplasm Day)

2108. EC 6.2.1.3 (RXN-12978) (RXN_12978_Day)
   coenzyme A (CO-A) Day + (5Z,8Z,11Z,14Z,17Z)-eicosapentaenoate (5Z8Z11Z14Z17Z-EICOSAPENTAENOATE) Day + ATP Day ⇌ eicosapentaenoyl-CoA (CPD-14018) Day + diphosphate (PPI) Day + AMP Day  (cytoplasm Day)
   Genes: LOC100285568 [GRMZM2G079236] or LOC103636394 [GRMZM2G333861] or LOC100285225 [GRMZM2G569948] or LOC103655094 [GRMZM2G075140] or LOC103644323 [GRMZM2G016774] or GRMZM2G009438 or LOC103630762 [GRMZM2G156620] or LOC542018 [GRMZM2G022558] or LOC103640823 [GRMZM2G118286] or LOC103631752 [GRMZM2G031790] or LOC103654554 [GRMZM2G117064] or LOC103632349 [GRMZM5G861300] or LOC100282655 [GRMZM2G162508] or LOC100281457 [GRMZM5G812228] or LOC103632349 [GRMZM2G002614] or LOC100191621 [GRMZM2G393897] or LOC100382272 [GRMZM2G055320] or LOC100285908 [GRMZM2G074759] or LOC100281546 [GRMZM2G059381] or LOC100304373 [GRMZM2G339336] or LOC100383523 [GRMZM2G152127] or LOC542166 [GRMZM2G075333] or LOC100281538 [GRMZM2G176546] or LOC100283944 [GRMZM2G145179] or LOC100282439 [GRMZM2G460078] or LOC100279270 [GRMZM2G101875] or LOC100281785 [GRMZM2G104847] or LOC100304373 [GRMZM5G840955] or LOC100382638 [GRMZM2G160417] or LOC100283944 [GRMZM2G014651]

2109. EC 3.1.2.2 (RXN-13430) (RXN_13430_Day)
   H2O (WATER) Day + eicosapentaenoyl-CoA (CPD-14018) Day ⇌ coenzyme A (CO-A) Day + (5Z,8Z,11Z,14Z,17Z)-eicosapentaenoate (5Z8Z11Z14Z17Z-EICOSAPENTAENOATE) Day + H+ (PROTON) Day  (cytoplasm Day)
   Genes: LOC100273486 [GRMZM2G344476] or LOC103647590 [GRMZM5G860226]

2110. EC 2.3.1.- (RXN-7822) (RXN_7822_Day)
   4-coumaroyl-CoA (P-COUMAROYL-COA) Day + 2 H+ (PROTON) Day + 3 MALONYL-COA Day ⇌ 4 coenzyme A (CO-A) Day + 3 CO2 (CARBON-DIOXIDE) Day + p-coumaroyltriacetic acid lactone (CPD-6955) Day  (cytoplasm Day)
   Genes: LOC100282642 [GRMZM2G151227] or LOC100274415 [GRMZM2G422750]

2111. EC 6.2.1.3 (RXN-13614) (RXN_13614_Day)
   decanoate (CPD-3617) Day + coenzyme A (CO-A) Day + ATP Day ⇌ AMP Day + diphosphate (PPI) Day + decanoyl-CoA (CPD-10267) Day  (cytoplasm Day)
   Genes: LOC100285568 [GRMZM2G079236] or LOC103636394 [GRMZM2G333861] or LOC100285225 [GRMZM2G569948] or LOC103655094 [GRMZM2G075140] or LOC103644323 [GRMZM2G016774] or GRMZM2G009438 or LOC103630762 [GRMZM2G156620] or LOC542018 [GRMZM2G022558] or LOC103640823 [GRMZM2G118286] or LOC103631752 [GRMZM2G031790] or LOC103654554 [GRMZM2G117064] or LOC103632349 [GRMZM5G861300] or LOC100282655 [GRMZM2G162508] or LOC100281457 [GRMZM5G812228] or LOC103632349 [GRMZM2G002614] or LOC100191621 [GRMZM2G393897] or LOC100382272 [GRMZM2G055320] or LOC100285908 [GRMZM2G074759] or LOC100281546 [GRMZM2G059381] or LOC100304373 [GRMZM2G339336] or LOC100383523 [GRMZM2G152127] or LOC542166 [GRMZM2G075333] or LOC100281538 [GRMZM2G176546] or LOC100283944 [GRMZM2G145179] or LOC100282439 [GRMZM2G460078] or LOC100279270 [GRMZM2G101875] or LOC100281785 [GRMZM2G104847] or LOC100304373 [GRMZM5G840955] or LOC100382638 [GRMZM2G160417] or LOC100283944 [GRMZM2G014651]

2112. EC 6.2.1.3 (RXN-9644) (RXN_9644_Day)
   coenzyme A (CO-A) Day + oleate (OLEATE-CPD) Day + ATP Day ⇌ AMP Day + diphosphate (PPI) Day + OLEOYL-COA Day  (cytoplasm Day)
   Genes: LOC100285568 [GRMZM2G079236] or LOC103636394 [GRMZM2G333861] or LOC100285225 [GRMZM2G569948] or LOC103655094 [GRMZM2G075140] or LOC103644323 [GRMZM2G016774] or GRMZM2G009438 or LOC103630762 [GRMZM2G156620] or LOC542018 [GRMZM2G022558] or LOC103640823 [GRMZM2G118286] or LOC103631752 [GRMZM2G031790] or LOC103654554 [GRMZM2G117064] or LOC103632349 [GRMZM5G861300] or LOC100282655 [GRMZM2G162508] or LOC100281457 [GRMZM5G812228] or LOC103632349 [GRMZM2G002614] or LOC100191621 [GRMZM2G393897] or LOC100382272 [GRMZM2G055320] or LOC100285908 [GRMZM2G074759] or LOC100281546 [GRMZM2G059381] or LOC100304373 [GRMZM2G339336] or LOC100383523 [GRMZM2G152127] or LOC542166 [GRMZM2G075333] or LOC100281538 [GRMZM2G176546] or LOC100283944 [GRMZM2G145179] or LOC100282439 [GRMZM2G460078] or LOC100279270 [GRMZM2G101875] or LOC100281785 [GRMZM2G104847] or LOC100304373 [GRMZM5G840955] or LOC100382638 [GRMZM2G160417] or LOC100283944 [GRMZM2G014651]

2113. EC 2.7.7.57 (2.7.7.57-RXN) (EC_2_7_7_57_Day)
   N-methylethanolamine phosphate (CPD-406) Day + CTP Day + H+ (PROTON) Day ⇌ diphosphate (PPI) Day + CDP-N-methylethanolamine (CDP-N-METHYLETHANOLAMIN) Day  (cytoplasm Day)

2114. EC 2.4.2.17 (ATPPHOSPHORIBOSYLTRANS-RXN) (ATPPHOSPHORIBOSYLTRANS_RXN_Day)
   5-phospho-alpha-D-ribose 1-diphosphate (PRPP) Day + ATP Day ⇌ diphosphate (PPI) Day + PHOSPHORIBOSYL-ATP Day  (cytoplasm Day)
   Genes: LOC100193253 [GRMZM2G068862]

2115. EC 2.4.2.9 (URACIL-PRIBOSYLTRANS-RXN) (URACIL_PRIBOSYLTRANS_RXN_Day)
   URACIL Day + 5-phospho-alpha-D-ribose 1-diphosphate (PRPP) Day ⇌ diphosphate (PPI) Day + uridine-5'-phosphate (UMP) Day  (cytoplasm Day)
   Genes: LOC100286008 [GRMZM5G816432] or GRMZM2G020429 or LOC100284489 [GRMZM2G059121]

2116. EC 3.1.7.2 (RXN0-6427) (RXN0_6427_Day)
   H2O (WATER) Day + pppGpp (GDP-TP) Day ⇌ GTP Day + diphosphate (PPI) Day + H+ (PROTON) Day  (cytoplasm Day)
   Genes: LOC103632825 [GRMZM2G086714] or LOC103653954 [GRMZM2G106931]

2117. EC 4.2.3.49 (RXN-11575) (RXN_11575_Day)
   H2O (WATER) Day + (2E,6E)-farnesyl diphosphate (FARNESYL-PP) Day ⇌ diphosphate (PPI) Day + (3R,6E)-nerolidol (CPD-8843) Day  (cytoplasm Day)
   Genes: LOC103645955 [GRMZM2G093603] or LOC541974 [GRMZM2G049538] or LOC100274033 [GRMZM2G093526]

2118. EC 2.5.1.6 (S-ADENMETSYN-RXN) (S_ADENMETSYN_RXN_Day)
   H2O (WATER) Day + L-methionine (MET) Day + ATP Day ⇌ diphosphate (PPI) Day + phosphate (|Pi|) Day + S-adenosyl-L-methionine (S-ADENOSYLMETHIONINE) Day  (cytoplasm Day)
   Genes: LOC100272911 [GRMZM2G366532] or LOC103652717 [GRMZM2G106429] or LOC103635762 [GRMZM5G802801] or LOC100191838 [GRMZM2G117198] or AC209784.3_FG007 or LOC103650526 [GRMZM2G340251] or LOC100282324 [GRMZM2G054123] or LOC103653979 [GRMZM2G158093] or LOC103630125 [GRMZM2G361605] or LOC109941019 [GRMZM2G161035] or LOC100279822 [GRMZM2G061135] or LOC732808 [GRMZM2G114793] or LOC103625886 [GRMZM2G471196] or LOC100285213 [GRMZM2G063676] or LOC100281706 [GRMZM2G024718] or LOC100501536 [GRMZM2G310431] or LOC100281806 [GRMZM2G428391] or AC199526.5_FG002 or LOC103639924 [GRMZM2G056039] or AC199439.4_FG005 or LOC732809 [GRMZM2G415007] or LOC100217188 [GRMZM2G023232] or LOC100279899 [GRMZM2G020040] or LOC103634464 [GRMZM2G145275] or LOC100277908 [GRMZM2G066902] or AC211651.4_FG001 or GRMZM2G381376

2119. EC 2.4.2.18 (PRTRANS-RXN) (PRTRANS_RXN_Day)
   ANTHRANILATE Day + 5-phospho-alpha-D-ribose 1-diphosphate (PRPP) Day ⇌ N-(5'-phosphoribosyl)-anthranilate (N-5-PHOSPHORIBOSYL-ANTHRANILATE) Day + diphosphate (PPI) Day  (cytoplasm Day)
   Genes: LOC100192060 [GRMZM2G051219] or LOC542286 [GRMZM2G325131] or GRMZM2G171383 or LOC100383739 [GRMZM2G046966]

2120. EC 5.3.1.24 (PRAISOM-RXN) (PRAISOM_RXN_Day)
   N-(5'-phosphoribosyl)-anthranilate (N-5-PHOSPHORIBOSYL-ANTHRANILATE) Day ⇌ 1-(o-carboxyphenylamino)-1'-deoxyribulose-5'-phosphate (CARBOXYPHENYLAMINO-DEOXYRIBULOSE-P) Day  (cytoplasm Day)
   Genes: LOC100194071 [GRMZM2G152984]

2121. EC 4.1.1.48 (IGPSYN-RXN) (IGPSYN_RXN_Day)
   H+ (PROTON) Day + 1-(o-carboxyphenylamino)-1'-deoxyribulose-5'-phosphate (CARBOXYPHENYLAMINO-DEOXYRIBULOSE-P) Day ⇌ H2O (WATER) Day + (1S,2R)-1-C-(indol-3-yl)glycerol 3-phosphate (INDOLE-3-GLYCEROL-P) Day + CO2 (CARBON-DIOXIDE) Day  (cytoplasm Day)
   Genes: LOC100286258 [GRMZM2G106950] or LOC100272983 [GRMZM2G145870] or LOC100274566 [GRMZM2G169516]

2122. EC 4.2.1.20 (TRYPSYN-RXN) (TRYPSYN_RXN_Day)
   (1S,2R)-1-C-(indol-3-yl)glycerol 3-phosphate (INDOLE-3-GLYCEROL-P) Day + L-serine (SER) Day ⇌ H2O (WATER) Day + L-tryptophan (TRP) Day + D-glyceraldehyde 3-phosphate (GAP) Day  (cytoplasm Day)
   Genes: LOC732842 [GRMZM2G169593] or LOC541855 [GRMZM2G046191] or LOC109623449 [GRMZM2G054465] or LOC542117 [GRMZM2G085381] or LOC732803 [GRMZM2G005024] or LOC103644181 [GRMZM2G015436]

2123. EC 4.1.2.8 (RXN0-2381) (RXN0_2381_Day)
   (1S,2R)-1-C-(indol-3-yl)glycerol 3-phosphate (INDOLE-3-GLYCEROL-P) Day ⇌ INDOLE Day + D-glyceraldehyde 3-phosphate (GAP) Day  (cytoplasm Day)
   Genes: LOC100170238 [GRMZM5G841619] or LOC100273163 [GRMZM2G046163] or LOC541855 [GRMZM2G046191] or LOC542117 [GRMZM2G085381] or LOC103644182 [GRMZM2G015892] or LOC103652427 [GRMZM2G369149] or LOC103644181 [GRMZM2G015436]

2124. EC 4.1.2.13 (F16ALDOLASE-RXN) (F16ALDOLASE_RXN_Day)
   fructose-1,6-bisphosphate (FRUCTOSE-16-DIPHOSPHATE) Day ⇌ dihydroxyacetone phosphate (DIHYDROXY-ACETONE-PHOSPHATE) Day + D-glyceraldehyde 3-phosphate (GAP) Day  (cytoplasm Day)
   Genes: GRMZM2G407406 or LOC542261 [GRMZM2G057823] or LOC100280420 [GRMZM2G431708] or LOC100272913 [GRMZM2G066024] or GRMZM2G345493

2125. EC 2.2.1.1 (1TRANSKETO-RXN) (_1TRANSKETO_RXN_Day)
   D-sedoheptulose 7-phosphate (D-SEDOHEPTULOSE-7-P) Day + D-glyceraldehyde 3-phosphate (GAP) Day ⇌ D-ribose 5-phosphate (RIBOSE-5P) Day + D-xylulose 5-phosphate (XYLULOSE-5-PHOSPHATE) Day  (cytoplasm Day)
   Genes: LOC103646666 [GRMZM2G010494]

2126. EC 5.3.1.6 (RIB5PISOM-RXN) (RIB5PISOM_RXN_Day)
   D-ribose 5-phosphate (RIBOSE-5P) Day ⇌ D-ribulose 5-phosphate (RIBULOSE-5P) Day  (cytoplasm Day)
   Genes: LOC100283465 [GRMZM2G035599] or LOC100285676 [GRMZM2G104070]

2127. EC 5.1.3.1 (RIBULP3EPIM-RXN) (RIBULP3EPIM_RXN_Day)
   D-ribulose 5-phosphate (RIBULOSE-5P) Day ⇌ D-xylulose 5-phosphate (XYLULOSE-5-PHOSPHATE) Day  (cytoplasm Day)
   Genes: LOC100283478 [GRMZM2G083102]

2128. EC 4.1.99.12 (DIOHBUTANONEPSYN-RXN) (DIOHBUTANONEPSYN_RXN_Day)
   D-ribulose 5-phosphate (RIBULOSE-5P) Day ⇌ FORMATE Day + 1-deoxy-L-glycero-tetrulose 4-phosphate (DIHYDROXY-BUTANONE-P) Day + H+ (PROTON) Day  (cytoplasm Day)
   Genes: LOC100383821 [GRMZM2G156803] or GRMZM2G086365 or GRMZM2G103152 or LOC100282823 [GRMZM2G336908] or LOC100304324 [GRMZM2G105466]

2129. EC 2.5.1.78 (LUMAZINESYN-RXN) (LUMAZINESYN_RXN_Day)
   1-deoxy-L-glycero-tetrulose 4-phosphate (DIHYDROXY-BUTANONE-P) Day + 5-amino-6-(D-ribitylamino)uracil (AMINO-RIBOSYLAMINO-1H-3H-PYR-DIONE) Day ⇌ 2 H2O (WATER) Day + phosphate (|Pi|) Day + 6,7-dimethyl-8-(1-D-ribityl)lumazine (DIMETHYL-D-RIBITYL-LUMAZINE) Day + H+ (PROTON) Day  (cytoplasm Day)
   Genes: LOC100192579 [GRMZM2G033219] or LOC100283301 [GRMZM2G143480]

2130. EC 2.5.1.9 (RIBOFLAVIN-SYN-RXN) (RIBOFLAVIN_SYN_RXN_Day)
   H+ (PROTON) Day + 2 6,7-dimethyl-8-(1-D-ribityl)lumazine (DIMETHYL-D-RIBITYL-LUMAZINE) Day ⇌ RIBOFLAVIN Day + 5-amino-6-(D-ribitylamino)uracil (AMINO-RIBOSYLAMINO-1H-3H-PYR-DIONE) Day  (cytoplasm Day)
   Genes: LOC100282978 [GRMZM2G009196] or LOC100284485 [GRMZM2G097820] or LOC100192579 [GRMZM2G033219] or LOC100283301 [GRMZM2G143480]

2131. 5-amino-6-(5-phosphoribitylamino)uracil phosphatase (RIBOPHOSPHAT-RXN) (RIBOPHOSPHAT_RXN_Day)
   H2O (WATER) Day + 5-amino-6-(5-phospho-D-ribitylamino)uracil (CPD-1086) Day ⇌ phosphate (|Pi|) Day + 5-amino-6-(D-ribitylamino)uracil (AMINO-RIBOSYLAMINO-1H-3H-PYR-DIONE) Day  (cytoplasm Day)

2132. RXN-7301 (RXN_7301_Day)
   H2O (WATER) Day + D-myo-inositol (1,2,3,4,5)-pentakisphosphate (MI-PENTAKISPHOSPHATE) Day ⇌ phosphate (|Pi|) Day + D-myo-inositol (1,2,3,4) tetrakisphosphate (CPD-6781) Day  (cytoplasm Day)

2133. RXN-7303 (RXN_7303_Day)
   H2O (WATER) Day + D-myo-inositol (1,2,3,4) tetrakisphosphate (CPD-6781) Day ⇌ phosphate (|Pi|) Day + D-myo-inositol (2,3,4) trisphosphate (CPD-6782) Day  (cytoplasm Day)

2134. RXN-7304 (RXN_7304_Day)
   H2O (WATER) Day + D-myo-inositol (2,3,4) trisphosphate (CPD-6782) Day ⇌ phosphate (|Pi|) Day + D-myo-inositol (2,4) bisphosphate (CPD-6783) Day  (cytoplasm Day)

2135. RXN-7305 (RXN_7305_Day)
   H2O (WATER) Day + D-myo-inositol (2,4) bisphosphate (CPD-6783) Day ⇌ phosphate (|Pi|) Day + 1D-myo-inositol (2) monophosphate (CPD-6746) Day  (cytoplasm Day)

2136. RXN-7246 (RXN_7246_Day)
   H2O (WATER) Day + D-myo-inositol (1,2) bisphosphate (CPD-6747) Day ⇌ phosphate (|Pi|) Day + 1D-myo-inositol (2) monophosphate (CPD-6746) Day  (cytoplasm Day)

2137. RXN-7253 (RXN_7253_Day)
   H2O (WATER) Day + 1D-myo-inositol (2) monophosphate (CPD-6746) Day ⇌ MYO-INOSITOL Day + phosphate (|Pi|) Day  (cytoplasm Day)
   Genes: LOC100384405 [GRMZM2G051276] or LOC100283131 [GRMZM2G034417] or LOC100280816 [GRMZM2G029731]

2138. EC 2.7.1.64 (MYO-INOSITOL-1-KINASE-RXN) (MYO_INOSITOL_1_KINASE_RXN_Day)
   MYO-INOSITOL Day + ATP Day ⇌ 1D-myo-inositol (3)-monophosphate (1-L-MYO-INOSITOL-1-P) Day + ADP Day + H+ (PROTON) Day  (cytoplasm Day)
   Genes: GRMZM2G361593

2139. EC 2.7.1.39 (HOMOSERKIN-RXN) (HOMOSERKIN_RXN_Day)
   L-homoserine (HOMO-SER) Day + ATP Day ⇌ O-PHOSPHO-L-HOMOSERINE Day + H+ (PROTON) Day + ADP Day  (cytoplasm Day)
   Genes: LOC100216919 [GRMZM2G048497]

2140. EC 4.2.3.1 (THRESYN-RXN) (THRESYN_RXN_Day)
   H2O (WATER) Day + O-PHOSPHO-L-HOMOSERINE Day ⇌ phosphate (|Pi|) Day + L-threonine (THR) Day  (cytoplasm Day)
   Genes: LOC103646801 [GRMZM2G120833] or LOC100283397 [GRMZM2G050570] or GRMZM2G156585 or AC234575.1_FG003 or LOC103630689 [GRMZM2G179797] or LOC103644763 [GRMZM2G143025]

2141. EC 3.1.3.57 (3.1.3.57-RXN) (EC_3_1_3_57_Day)
   H2O (WATER) Day + D-myo-inositol (1,4)-bisphosphate (INOSITOL-1-4-BISPHOSPHATE) Day ⇌ 1D-myo-inositol (4)-monophosphate (D-MYO-INOSITOL-4-PHOSPHATE) Day + phosphate (|Pi|) Day  (cytoplasm Day)

2142. EC 3.1.3.25 (RXN-10952) (RXN_10952_Day)
   H2O (WATER) Day + 1D-myo-inositol (4)-monophosphate (D-MYO-INOSITOL-4-PHOSPHATE) Day ⇌ MYO-INOSITOL Day + phosphate (|Pi|) Day  (cytoplasm Day)
   Genes: LOC100384405 [GRMZM2G051276] or LOC100283131 [GRMZM2G034417] or LOC100280816 [GRMZM2G029731]

2143. EC 3.1.3.25 (MYO-INOSITOL-1OR-4-MONOPHOSPHATASE-RXN) (EC_3_1_3_25_Day)
   H2O (WATER) Day + 1D-myo-inositol (3)-monophosphate (1-L-MYO-INOSITOL-1-P) Day ⇌ MYO-INOSITOL Day + phosphate (|Pi|) Day  (cytoplasm Day)
   Genes: LOC100384405 [GRMZM2G051276] or LOC100283131 [GRMZM2G034417] or LOC100280816 [GRMZM2G029731]

2144. EC 2.4.1.67 (2.4.1.67-RXN) (EC_2_4_1_67_Day)
   galactinol (CPD-458) Day + raffinose (CPD-1099) Day ⇌ MYO-INOSITOL Day + stachyose (CPD-170) Day  (cytoplasm Day)

2145. EC 2.3.1.72 (2.3.1.72-RXN) (EC_2_3_1_72_Day)
   MYO-INOSITOL Day + indole-3-acetyl-beta-1-D-glucose (CPD-1102) Day ⇌ indol-3-yl-acetyl-myo-inositol (CPD-165) Day + beta-D-glucose (GLC) Day  (cytoplasm Day)

2146. RXN-3167 (RXN_3167_Day)
   H2O (WATER) Day + 5-O-(indol-3-ylacetyl-myo-inositol) D-galactoside (5-O-INDOL-3-YLACETYL-MYO-ETCETERA) Day ⇌ beta-D-galactose (GALACTOSE) Day + indol-3-yl-acetyl-myo-inositol (CPD-165) Day  (cytoplasm Day)